bin66.mdl (vicru93/Community-scale-metabolic-modelling-in-AD): Valine, leucine and isoleucine biosynthesis
Organism: an organism or community that the file does not name
14 reactions and 18 genes.
The model file names no subsystems; reactions are grouped by the subsystem or pathway that their identifiers have in BiGG, VMH, KEGG or MetaCyc, so a group may be only a fragment of its pathway.

reaction | equation | compartment | EC | gene rule | PMID
3-Isopropylmalate hydro-lyase | 3-Isopropylmalate <=> H2O + 2-Isopropylmaleate | cytosol | 4.2.1.33 | bin66.fa_assembly.RAST.CDS.1541_mRNA and bin66.fa_assembly.RAST.CDS.1236 and bin66.fa_assembly.RAST.CDS.1541 and bin66.fa_assembly.RAST.CDS.1236_mRNA | -
2-Isopropylmalate hydro-lyase | 2-Isopropylmalate <=> H2O + 2-Isopropylmaleate | cytosol | 4.2.1.33 | (bin66.fa_assembly.RAST.CDS.1541_mRNA and bin66.fa_assembly.RAST.CDS.1541) or (bin66.fa_assembly.RAST.CDS.1236 and bin66.fa_assembly.RAST.CDS.1236_mRNA) | -
3-Isopropylmalate:NAD+ oxidoreductase | NAD + 3-Isopropylmalate <=> NADH + H+ + 2-isopropyl-3-oxosuccinate | cytosol | 1.1.1.85 | bin66.fa_assembly.RAST.CDS.1167_mRNA and bin66.fa_assembly.RAST.CDS.1167 | -
2-Oxo-4-methyl-3-carboxypentanoate decarboxylation | H+ + 2-isopropyl-3-oxosuccinate => CO2 + 4MOP | cytosol | - | - | -
(2R,3S)-3-methylmalate:NAD+ oxidoreductase | NADH + CO2 + 2-Oxobutyrate <=> NAD + D-erythro-3-Methylmalate | cytosol | 1.1.1.85 | bin66.fa_assembly.RAST.CDS.1167_mRNA and bin66.fa_assembly.RAST.CDS.1167 | -
(R)-2,3-Dihydroxy-3-methylbutanoate:NADP+ oxidoreductase (isomerizing) | NADP + 2,3-Dihydroxy-isovalerate <=> NADPH + H+ + 2-Oxo-3-hydroxyisovalerate | cytosol | 1.1.1.86 | bin66.fa_assembly.RAST.CDS.1292 and bin66.fa_assembly.RAST.CDS.1292_mRNA | -
rxn05109 | H2O + Pyruvate + Acetyl-CoA => CoA + H+ + D-Citramalate | cytosol | 2.3.1.182 | bin66.fa_assembly.RAST.CDS.376 and bin66.fa_assembly.RAST.CDS.376_mRNA | -
pyruvate:2-oxobutanoate acetaldehydetransferase (decarboxylating) | Pyruvate + H+ + 2-Oxobutyrate => CO2 + 2-Aceto-2-hydroxybutanoate | cytosol | 2.2.1.6 | bin66.fa_assembly.RAST.CDS.2440_mRNA and bin66.fa_assembly.RAST.CDS.2098_mRNA and bin66.fa_assembly.RAST.CDS.2098 and bin66.fa_assembly.RAST.CDS.2440 | -
(S)-2-Aceto-2-hydroxybutanoate:NADP+ oxidoreductase (isomerizing) | 2-Aceto-2-hydroxybutanoate => (R)-3-Hydroxy-3-methyl-2-oxopentanoate | cytosol | 1.1.1.86, 5.4.99.3 | - | -
(R)-2,3-Dihydroxy-3-methylpentanoate:NADP+ oxidoreductase (isomerizing) | NADPH + H+ + (R)-3-Hydroxy-3-methyl-2-oxopentanoate => NADP + 2,3-Dihydroxy-3-methylvalerate | cytosol | 1.1.1.86 | - | -
(R)-2,3-Dihydroxy-3-methylpentanoate hydro-lyase | 2,3-Dihydroxy-3-methylvalerate => H2O + 3MOP | cytosol | 4.2.1.9 | bin66.fa_assembly.RAST.CDS.559 and bin66.fa_assembly.RAST.CDS.559_mRNA | -
pyruvate:pyruvate acetaldehydetransferase (decarboxylating) | 2 Pyruvate + H+ => CO2 + (2S)-2-hydroxy-2-methyl-3-oxobutanoate | cytosol | 2.2.1.6, 4.1.3.18 | bin66.fa_assembly.RAST.CDS.2440_mRNA and bin66.fa_assembly.RAST.CDS.2098_mRNA and bin66.fa_assembly.RAST.CDS.2098 and bin66.fa_assembly.RAST.CDS.2440 | -
(R)-2,3-Dihydroxy-3-methylbutanoate hydro-lyase | (2R)-2,3-dihydroxy-3-methylbutanoate => H2O + 3-Methyl-2-oxobutanoate | cytosol | 4.2.1.9 | bin66.fa_assembly.RAST.CDS.559 and bin66.fa_assembly.RAST.CDS.559_mRNA | -
acetyl-CoA:3-methyl-2-oxobutanoate C-acetyltransferase (thioester-hydrolysing, carboxymethyl-forming) | H2O + Acetyl-CoA + 3-Methyl-2-oxobutanoate => CoA + H+ + 2-Isopropylmalate | cytosol | 2.3.3.13, 4.1.3.12 | bin66.fa_assembly.RAST.CDS.1735 and bin66.fa_assembly.RAST.CDS.1735_mRNA | -

Genes: bin66.fa_assembly.RAST.CDS.1735, bin66.fa_assembly.RAST.CDS.1735_mRNA, bin66.fa_assembly.RAST.CDS.1541_mRNA, bin66.fa_assembly.RAST.CDS.1236, bin66.fa_assembly.RAST.CDS.1541, bin66.fa_assembly.RAST.CDS.1236_mRNA, bin66.fa_assembly.RAST.CDS.1167_mRNA, bin66.fa_assembly.RAST.CDS.1167, bin66.fa_assembly.RAST.CDS.559, bin66.fa_assembly.RAST.CDS.559_mRNA, bin66.fa_assembly.RAST.CDS.1292, bin66.fa_assembly.RAST.CDS.1292_mRNA, bin66.fa_assembly.RAST.CDS.376, bin66.fa_assembly.RAST.CDS.376_mRNA, bin66.fa_assembly.RAST.CDS.2440_mRNA, bin66.fa_assembly.RAST.CDS.2098_mRNA, bin66.fa_assembly.RAST.CDS.2098, bin66.fa_assembly.RAST.CDS.2440